Peptidoglycan biosynthesis in Metaclostridioides mangenotii
Subsystem of 1540.0 (lanl/friendlyNets), a genome-scale metabolic model of Metaclostridioides mangenotii. It holds 6 reactions and 5 genes.
The model file names no subsystems; reactions are grouped by the subsystem or pathway that their identifiers have in BiGG, VMH, KEGG or MetaCyc, so a group may be only a fragment of its pathway.

1. UDP-N-acetylmuramoyl-L-alanyl-D-glutamyl-L-lysine:alanyl-D-alanine (rxn03141_c0), EC 6.3.2.10
   Ala-Ala + UDP-N-acetylmuramoyl-L-alanyl-gamma-D-glutamyl-L-lysine + ATP => ADP + Phosphate + H+ + UDPMurAc(oyl-L-Ala-D-gamma-Glu-L-Lys-D-Ala-D-Ala)  (cytosol)
   Genes: WP_257432351.1

2. UDPMurAc(oyl-L-Ala-D-gamma-Glu-L-Lys-D-Ala-D-Ala):undecaprenyl-phosphate phospho-N-acetylmuramoyl-pentapeptide-transferase (rxn03903_c0), EC 2.7.8.13
   Undecaprenylphosphate + UDPMurAc(oyl-L-Ala-D-gamma-Glu-L-Lys-D-Ala-D-Ala) <=> MurAc(oyl-L-Ala-D-gamma-Glu-L-Lys-D-Ala-D-Ala)-diphospho- undecaprenol + UMP  (cytosol)
   Genes: WP_257432413.1

3. UDP-N-acetylmuramoyl-L-alanyl-gamma-D-glutamyl-meso-2,6-diaminopimeloyl-D-alanyl-D-alanine:undecaprenyl-phosphate phospho-N-acetylmuramoyl-pentapeptide-transferase (rxn03904_c0), EC 2.7.8.13
   UDP-N-acetylmuramoyl-L-alanyl-D-glutamyl-6-carboxy-L-lysyl-D-alanyl- D-alanine + Undecaprenylphosphate <=> UMP + Undecaprenyl-diphospho-N-acetylmuramoyl-L-alanyl-D-glutamyl-meso-2-6-diaminopimeloyl-D-alanyl-D-alanine  (cytosol)
   Genes: WP_257432413.1

4. UDP-N-acetyl-D-glucosamine:undecaprenyl-diphospho-N-acetylmuramoyl-L-alanyl-gamma-D-glutamyl-meso-2,6-diaminopimeloyl-D-alanyl-D-alanine 4-beta-N-acetylglucosaminlytransferase (rxn03408_c0), EC 2.4.1.227
   UDP-N-acetylglucosamine + Undecaprenyl-diphospho-N-acetylmuramoyl-L-alanyl-D-glutamyl-meso-2-6-diaminopimeloyl-D-alanyl-D-alanine <=> UDP + Undecaprenyl-diphospho-N-acetylmuramoyl--N-acetylglucosamine-L-ala-D-glu-meso-2-6-diaminopimeloyl-D-ala-D-ala  (cytosol)
   Genes: WP_257432415.1

5. UDP-N-acetyl-D-glucosamine:N-acetyl-alpha-D-muramyl(oyl-L-Ala-gamma-D-Glu-L-Lys-D-Ala-D-Ala)-diphosphoundecaprenol 4-beta-N-acetylglucosaminlytransferase (rxn03933_c0), EC 2.4.1.227
   UDP-N-acetylglucosamine + MurAc(oyl-L-Ala-D-gamma-Glu-L-Lys-D-Ala-D-Ala)-diphospho- undecaprenol <=> Undecaprenyl-diphospho-N-acetylmuramoyl-(N-acetylglucosamine)-L-alanyl-gamma-D-glutamyl-L-lysyl-D-alanyl-D-alanine + UDP  (cytosol)
   Genes: WP_257432415.1

6. Undecaprenyl-diphosphate phosphohydrolase (rxn03901_c0), EC 3.6.1.27
   H2O + Bactoprenyl diphosphate => Phosphate + 2 H+ + Undecaprenylphosphate  (cytosol)
   Genes: WP_257431028.1 or WP_216465780.1

Genes: WP_257432415.1, WP_257432413.1, WP_257432351.1, WP_257431028.1, WP_216465780.1